halo_metacycmodel_60 (Halo-GEM): pyrimidine deoxyribonucleotide phosphorylation
Organism: an organism that the file does not name
4 reactions and 4 genes.

1. thymidylate kinase;dTMP kinase, EC 2.7.4.12, 2.7.4.13, 2.7.4.9
   ATP + dTMP => ADP + dTDP  (system)
   Genes: g0316

2. dTDP kinase, EC 2.7.4.6
   ATP + dTDP => ADP + dTTP  (system)
   Genes: g1134 or g2611

3. dCMP kinase, EC 2.7.4.25, 2.7.4.14, 2.7.4.13
   ATP + dCMP => ADP + dCDP  (system)
   Genes: g0037

4. dCDP kinase, EC 2.7.4.6
   ATP + dCDP => ADP + dCTP  (system)
   Genes: g1134 or g2611

Genes: g0316, g1134, g2611, g0037